AGORA2 Streptococcus mutans DSM 20523: Transport, extracellular
Organism: Streptococcus mutans DSM 20523
153 reactions and 108 genes.

- 4-Aminobenzoate [extracellular space] + H+ [extracellular space] → 4-Aminobenzoate [cytosol] + H+ [cytosol]. 4-aminobenzoic acid transport via proton symport, no gene assigned.
- Acetaldehyde [extracellular space] ⇌ Acetaldehyde [cytosol]. Acetaldehyde Reversible Transport, no gene assigned.
- N-acetyl-D-glucosamine [extracellular space] + H+ [extracellular space] → N-acetyl-D-glucosamine [cytosol] + H+ [cytosol]. N-acetylglucosamine transport via proton symport irreversible, no gene assigned.
- N-acetyl-D-glucosamine [extracellular space] + Phosphoenolpyruvate [cytosol] → N-acetyl-D-glucosamine 6-phosphate(2-) [cytosol] + Pyruvate [cytosol]. N-Acetyl-D-glucosamine transport via PEP:Pyr PTS (EC 2.7.1.69), encoded by B093_RS0100910 and unknown genes.
- (R)-Acetoin [extracellular space] ⇌ (R)-Acetoin [cytosol]. R acetoin diffusion, no gene assigned.
- Acetate [extracellular space] ⇌ Acetate [cytosol]. acetate transporter, no gene assigned.
- Adenine [extracellular space] + H+ [extracellular space] → Adenine [cytosol] + H+ [cytosol]. adenine transport in via proton symport, no gene assigned.
- Adenosylcobalamin [extracellular space] + ATP [cytosol] + H2O [cytosol] → Adenosylcobalamin [cytosol] + ADP [cytosol] + H+ [cytosol] + phosphate [cytosol]. Adenosylcobalamin transport via ABC system, encoded by 1123310.3.153_58.peg.
- L-alanyl-L-aspartate [extracellular space] + ATP [cytosol] + H2O [cytosol] → ADP [cytosol] + L-alanyl-L-aspartate [cytosol] + H+ [cytosol] + phosphate [cytosol]. L-alanyl-L-aspartate transport via ABC system, encoded by B093_RS0102850 or B093_RS0102860 or B093_RS0102855 or B093_RS0102870.
- L-alanyl-L-glutamine [extracellular space] + ATP [cytosol] + H2O [cytosol] → ADP [cytosol] + L-alanyl-L-glutamine [cytosol] + H+ [cytosol] + phosphate [cytosol]. L-alanyl-L-glutamine transport via ABC system, encoded by B093_RS0102850 or B093_RS0102860 or B093_RS0102855 or B093_RS0102870.
- L-alanyl-L-glutamate [extracellular space] + ATP [cytosol] + H2O [cytosol] → ADP [cytosol] + L-alanyl-L-glutamate [cytosol] + H+ [cytosol] + phosphate [cytosol]. L-alanyl-L-glutamate transport via ABC system, encoded by B093_RS0102850 or B093_RS0102860 or B093_RS0102855 or B093_RS0102870.
- L-alanylglycine [extracellular space] + ATP [cytosol] + H2O [cytosol] → ADP [cytosol] + L-alanylglycine [cytosol] + H+ [cytosol] + phosphate [cytosol]. L-alanylglycine transport via ABC system, encoded by B093_RS0102850 or B093_RS0102860 or B093_RS0102855 or B093_RS0102870.
- L-alanyl-L-histidine [extracellular space] + ATP [cytosol] + H2O [cytosol] → ADP [cytosol] + L-alanyl-L-histidine [cytosol] + H+ [cytosol] + phosphate [cytosol]. L-alanyl-L-histidine transport via ABC system, encoded by B093_RS0102850 or B093_RS0102860 or B093_RS0102855 or B093_RS0102870.
- L-alanyl-L-leucine [extracellular space] + ATP [cytosol] + H2O [cytosol] → ADP [cytosol] + L-alanyl-L-leucine [cytosol] + H+ [cytosol] + phosphate [cytosol]. L-alanyl-L-leucine transport via ABC system, encoded by B093_RS0102850 or B093_RS0102860 or B093_RS0102855 or B093_RS0102870.
- L-alanyl-L-threonine [extracellular space] + ATP [cytosol] + H2O [cytosol] → ADP [cytosol] + L-alanyl-L-threonine [cytosol] + H+ [cytosol] + phosphate [cytosol]. L-alanyl-L-threonine transport via ABC system, encoded by B093_RS0102850 or B093_RS0102860 or B093_RS0102855 or B093_RS0102870.
- L-alanine [extracellular space] + H+ [extracellular space] ⇌ L-alanine [cytosol] + H+ [cytosol]. L-Alanine Reversible Transport via Proton Symport, no gene assigned.
- Arbutin [extracellular space] + Phosphoenolpyruvate [cytosol] → Arbutin 6-phosphate [cytosol] + Pyruvate [cytosol]. arbutin transport via PEP:Pyr PTS, encoded by B093_RS0107150 and unknown gene and B093_RS0107150 and B093_RS0107150 and B093_RS0100910.
- L-arabinose [extracellular space] + ATP [cytosol] + H2O [cytosol] → ADP [cytosol] + L-arabinose [cytosol] + H+ [cytosol] + phosphate [cytosol]. L-arabinose transport via ABC system (EC 3.6.3.17), encoded by (B093_RS0107570 and B093_RS0107575 and B093_RS0107565) or (B093_RS0107555 or B093_RS0103930).
- L-arginine [extracellular space] + ATP [cytosol] + H2O [cytosol] → ADP [cytosol] + L-arginine [cytosol] + H+ [cytosol] + phosphate [cytosol]. L-arginine transport via ABC system (EC 3.6.3.21), encoded by 1123310.3.582_30.peg.
- Arsenobetaine [extracellular space] + ATP [cytosol] + H2O [cytosol] → ADP [cytosol] + Arsenobetaine [cytosol] + H+ [cytosol] + phosphate [cytosol]. arsenobetaine transport in via ABC system, encoded by B093_RS0105030 and B093_RS0105030 and B093_RS0105035.
- L-aspartate [extracellular space] + H+ [extracellular space] ⇌ L-aspartate [cytosol] + H+ [cytosol]. L-aspartate reversible transport via proton symport, no gene assigned.
- ATP [cytosol] + Biotin [extracellular space] + H2O [cytosol] → ADP [cytosol] + Biotin [cytosol] + H+ [cytosol] + phosphate [cytosol]. Biotin transport via ABC system, encoded by 1123310.3.1851_16.peg.
- ATP [cytosol] + butanesulfonate [extracellular space] + H2O [cytosol] → ADP [cytosol] + butanesulfonate [cytosol] + H+ [cytosol] + phosphate [cytosol]. butanesulfonate transport via ABC system, encoded by B093_RS0101020 and unknown genes.
- Benzamide [extracellular space] + H+ [extracellular space] ⇌ Benzamide [cytosol] + H+ [cytosol]. Benzamide transport via proton symport, no gene assigned.
- benzoate [cytosol] → benzoate [extracellular space]. beta-glucuronidase reaction product export Benzoate, no gene assigned.
- calcium(2+) [extracellular space] + H+ [cytosol] → calcium(2+) [cytosol] + H+ [extracellular space]. Calcium transport via proton antiport, irreversible, no gene assigned.
- ATP [cytosol] + Cadmium [cytosol] + H2O [cytosol] → ADP [cytosol] + Cadmium [extracellular space] + H+ [cytosol] + phosphate [cytosol]. cadmium transport out via ABC system (EC 3.6.3.3, 3.6.3.46), encoded by B093_RS0109390.
- cellobiose [extracellular space] + Phosphoenolpyruvate [cytosol] → 6-Phospho-beta-D-glucosyl-(1,4)-D-glucose [cytosol] + Pyruvate [cytosol]. cellobiose transport via PEPPyr PTS, encoded by (B093_RS0104065 and B093_RS0104075) or B093_RS0104085.
- ATP [cytosol] + L-cysteinylglycine [extracellular space] + H2O [cytosol] → ADP [cytosol] + L-cysteinylglycine [cytosol] + H+ [cytosol] + phosphate [cytosol]. L-cysteinylglycine transport via ABC system, encoded by B093_RS0102850 or B093_RS0102860 or B093_RS0102855 or B093_RS0102870.
- ATP [cytosol] + Choline [extracellular space] + H2O [cytosol] → ADP [cytosol] + Choline [cytosol] + H+ [cytosol] + phosphate [cytosol]. choline transport via ABC system, encoded by B093_RS0108365 and B093_RS0108350 and B093_RS0108355 and B093_RS0108360.
- ATP [cytosol] + Choline sulfate [extracellular space] + H2O [cytosol] → ADP [cytosol] + Choline sulfate [cytosol] + H+ [cytosol] + phosphate [cytosol]. Choline ABC transport, encoded by B093_RS0108350 and B093_RS0108365 and B093_RS0108360 and B093_RS0108355.
- Citrate [extracellular space] + H+ [extracellular space] → Citrate [cytosol] + H+ [cytosol]. citrate transport in via proton symport, encoded by I6L88_RS04290 [WP_002263232.1].
- CO2 [extracellular space] ⇌ CO2 [cytosol]. CO2 Transporter via Diffusion, no gene assigned.
- Co2+ [cytosol] ⇌ Co2+ [extracellular space]. cobalt transport in/out via permease (no H+), encoded by B093_RS0106435.
- ATP [cytosol] + L-Carnitine [extracellular space] + H2O [cytosol] → ADP [cytosol] + L-Carnitine [cytosol] + H+ [cytosol] + phosphate [cytosol]. L-carnitine transport via ABC system, encoded by B093_RS0108350 and B093_RS0108365 and B093_RS0108355 and B093_RS0108360.
- ATP [cytosol] + crotonobetaine [extracellular space] + H2O [cytosol] → ADP [cytosol] + crotonobetaine [cytosol] + H+ [cytosol] + phosphate [cytosol]. Crotono-betaine ABC transport, encoded by B093_RS0105035 and B093_RS0105030 and B093_RS0105030.
- ATP [cytosol] + L-cysteine [extracellular space] + H2O [cytosol] → ADP [cytosol] + L-cysteine [cytosol] + H+ [cytosol] + phosphate [cytosol]. L-cysteine transport via ABC system (EC 3.6.3.21), encoded by 1123310.3.1316_19.peg or 1123310.3.386_20.peg or 1123310.3.387_19.peg.
- Diacetyl [cytosol] + H+ [extracellular space] → Diacetyl [extracellular space] + H+ [cytosol]. diacetyl transport out via proton antiport, no gene assigned.
- ATP [cytosol] + Gemcitabine [extracellular space] + H2O [cytosol] → ADP [cytosol] + Gemcitabine [cytosol] + H+ [cytosol] + phosphate [cytosol]. Gemcitabine (2,2-difluorodeoxycytidine) Purine nucleoside ABC transporter, encoded by 1123310.3.1038_25.peg or 1123310.3.1039_24.peg or 1123310.3.1040_23.peg or 1123310.3.1041_22.peg.
- 2,2-Difluorodeoxyuridine [cytosol] → 2,2-Difluorodeoxyuridine [extracellular space]. 2,2-Difluorodeoxyuridine export, encoded by 1123310.3.1038_25.peg or 1123310.3.1039_24.peg or 1123310.3.1040_23.peg or 1123310.3.1041_22.peg.
- ATP [cytosol] + ethanesulfonate [extracellular space] + H2O [cytosol] → ADP [cytosol] + ethanesulfonate [cytosol] + H+ [cytosol] + phosphate [cytosol]. ethanesulfonate transport via ABC system, encoded by unknown genes and B093_RS0101020.
- Ethanol [extracellular space] + H+ [extracellular space] ⇌ Ethanol [cytosol] + H+ [cytosol]. ethanol reversible transport via proton symport, no gene assigned.
- ATP [cytosol] + Fe2+ [extracellular space] + H2O [cytosol] → ADP [cytosol] + Fe2+ [cytosol] + H+ [cytosol] + phosphate [cytosol]. iron (II) transport via ABC system, encoded by B093_RS0101380.
- ATP [cytosol] + Fe3+ [extracellular space] + H2O [cytosol] → ADP [cytosol] + Fe3+ [cytosol] + H+ [cytosol] + phosphate [cytosol]. iron (III) transport via ABC system (EC 3.6.3.30), no gene assigned.
- ATP [cytosol] + Ferrichrome [extracellular space] + H2O [cytosol] → ADP [cytosol] + Ferrichrome [cytosol] + H+ [cytosol] + phosphate [cytosol]. Ferrichrome transport via ABC module, encoded by unknown genes and B093_RS0107070 and unknown gene.
- ATP [cytosol] + 2 Citrate [extracellular space] + Fe3+ [extracellular space] + H2O [cytosol] → ADP [cytosol] + 2 Citrate [cytosol] + Fe3+ [cytosol] + H+ [cytosol] + phosphate [cytosol]. iron (III) dicitrate transport via ABC system, encoded by B093_RS0107075.
- Formate [extracellular space] ⇌ Formate [cytosol]. formate transport via diffusion, no gene assigned.
- D-Fructose [extracellular space] + Phosphoenolpyruvate [cytosol] → D-Fructose 1-phosphate [cytosol] + Pyruvate [cytosol]. D-fructose transport via PEP:Pyr PTS, encoded by B093_RS0100910 and unknown gene and B093_RS0100025 and B093_RS0100025 and B093_RS0100025.
- D-Fructose [extracellular space] ⇌ D-Fructose [cytosol]. Transport of D-Fructose via Uniport, no gene assigned.
- galactitol [extracellular space] + Phosphoenolpyruvate [cytosol] → Galactitol 1-phosphate [cytosol] + Pyruvate [cytosol]. Galactitol transport via PEP:Pyr PTS, encoded by unknown genes and B093_RS0100910 and unknown gene.
- ATP [cytosol] + D-Galactose [extracellular space] + H2O [cytosol] → ADP [cytosol] + D-Galactose [cytosol] + H+ [cytosol] + phosphate [cytosol]. D-galactose transport via ABC system (EC 3.6.3.17), no gene assigned.
- D-Glucosamine [extracellular space] + Phosphoenolpyruvate [cytosol] → D-Glucosamine 6-phosphate [cytosol] + Pyruvate [cytosol]. D-glucosamine transport via PEP:Pyr PTS, encoded by unknown gene and B093_RS0100910.
- ATP [cytosol] + gamma-butyrobetaine [extracellular space] + H2O [cytosol] → ADP [cytosol] + gamma-butyrobetaine [cytosol] + H+ [cytosol] + phosphate [cytosol]. gbbtn[c] ABC transport, encoded by B093_RS0105030 and B093_RS0105035 and B093_RS0105030.
- glycolaldehyde [extracellular space] ⇌ glycolaldehyde [cytosol]. Glycoaldehydye reversible transport, no gene assigned.
- ATP [cytosol] + D-glucose [extracellular space] + H2O [cytosol] → ADP [cytosol] + D-glucose [cytosol] + H+ [cytosol] + phosphate [cytosol]. D-glucose transport via ABC system (EC 3.6.3.17), encoded by (B093_RS0107570 and B093_RS0107575 and B093_RS0107565) or (B093_RS0107555 or B093_RS0103930).
- D-glucose [extracellular space] + Phosphoenolpyruvate [cytosol] → D-Glucose 6-phosphate [cytosol] + Pyruvate [cytosol]. D-glucose transport via PEP:Pyr PTS, encoded by (unknown gene and B093_RS0100910 and unknown genes or (B093_RS0109345 and B093_RS0109345).
- ATP [cytosol] + L-glutamine [extracellular space] + H2O [cytosol] → ADP [cytosol] + L-glutamine [cytosol] + H+ [cytosol] + phosphate [cytosol]. L-glutamine transport via ABC system (EC 3.6.3.21), encoded by 1123310.3.1429_25.peg.
- L-glutamate [extracellular space] + H+ [extracellular space] ⇌ L-glutamate [cytosol] + H+ [cytosol]. L-glutamate transport via proton symport, reversible, no gene assigned.
- ATP [cytosol] + Glycyl-L-asparagine [extracellular space] + H2O [cytosol] → ADP [cytosol] + Glycyl-L-asparagine [cytosol] + H+ [cytosol] + phosphate [cytosol]. Glycyl-L-asparagine transport via ABC system, encoded by B093_RS0102850 or B093_RS0102860 or B093_RS0102855 or B093_RS0102870.
- ATP [cytosol] + Glycyl-L-aspartate [extracellular space] + H2O [cytosol] → ADP [cytosol] + Glycyl-L-aspartate [cytosol] + H+ [cytosol] + phosphate [cytosol]. Glycyl-L-aspartate transport via ABC system, encoded by B093_RS0102850 or B093_RS0102860 or B093_RS0102855 or B093_RS0102870.
- ATP [cytosol] + glycine betaine [extracellular space] + H2O [cytosol] → ADP [cytosol] + glycine betaine [cytosol] + H+ [cytosol] + phosphate [cytosol]. Glycine betaine transport via ABC system, encoded by (B093_RS0105030 and B093_RS0105030 and B093_RS0105035) or B093_RS0105200 or B093_RS0105195 or B093_RS0105035.
- ATP [cytosol] + Gly-Cys [extracellular space] + H2O [cytosol] → ADP [cytosol] + Gly-Cys [cytosol] + H+ [cytosol] + phosphate [cytosol]. Gly-Cys ABC transporter, encoded by B093_RS0102850 or B093_RS0102860 or B093_RS0102855 or B093_RS0102870.
- ATP [cytosol] + Glycyl-L-glutamine [extracellular space] + H2O [cytosol] → ADP [cytosol] + Glycyl-L-glutamine [cytosol] + H+ [cytosol] + phosphate [cytosol]. Glycyl-L-glutamine transport via ABC system, encoded by B093_RS0102850 or B093_RS0102860 or B093_RS0102855 or B093_RS0102870.
- ATP [cytosol] + Glycyl-L-glutamate [extracellular space] + H2O [cytosol] → ADP [cytosol] + Glycyl-L-glutamate [cytosol] + H+ [cytosol] + phosphate [cytosol]. Glycyl-L-glutamate transport via ABC system, encoded by B093_RS0102850 or B093_RS0102860 or B093_RS0102855 or B093_RS0102870.
- Glycylleucine [extracellular space] + H+ [extracellular space] → Glycylleucine [cytosol] + H+ [cytosol]. Transport of Glycylleucine by the Apical Pept1 Amino Acid Transporters, encoded by B093_RS0102850 or B093_RS0102860 or B093_RS0102855 or B093_RS0102870.
- ATP [cytosol] + Glycyl-L-methionine [extracellular space] + H2O [cytosol] → ADP [cytosol] + Glycyl-L-methionine [cytosol] + H+ [cytosol] + phosphate [cytosol]. Glycyl-L-methionine transport via ABC system, encoded by B093_RS0102850 or B093_RS0102860 or B093_RS0102855 or B093_RS0102870.
- ATP [cytosol] + Glycylphenylalanine [extracellular space] + H2O [cytosol] → ADP [cytosol] + Glycylphenylalanine [cytosol] + H+ [cytosol] + phosphate [cytosol]. Glycyl-L-phenylalanine transport via ABC system, encoded by B093_RS0102850 or B093_RS0102860 or B093_RS0102855 or B093_RS0102870.
- ATP [cytosol] + Glycylproline [extracellular space] + H2O [cytosol] → ADP [cytosol] + Glycylproline [cytosol] + H+ [cytosol] + phosphate [cytosol]. Glycyl-L-proline transport via ABC system, encoded by B093_RS0102850 or B093_RS0102860 or B093_RS0102855 or B093_RS0102870.
- ATP [cytosol] + Glycyl-L-tyrosine [extracellular space] + H2O [cytosol] → ADP [cytosol] + Glycyl-L-tyrosine [cytosol] + H+ [cytosol] + phosphate [cytosol]. Glycyl-L-tyrosine transport via ABC system, encoded by B093_RS0102850 or B093_RS0102860 or B093_RS0102855 or B093_RS0102870.
- Guanine [extracellular space] + H+ [extracellular space] → Guanine [cytosol] + H+ [cytosol]. guanine transport in via proton symport, no gene assigned.
- H2O [extracellular space] ⇌ H2O [cytosol]. H2O Transport via Diffusion, no gene assigned.
- ATP [cytosol] + H2O [cytosol] + Protoheme [extracellular space] → ADP [cytosol] + H+ [cytosol] + Protoheme [cytosol] + phosphate [cytosol]. Heme transport via ABC system (EC 3.6.3.41), no gene assigned.
- ATP [cytosol] + H2O [cytosol] + hexanesulfonate [extracellular space] → ADP [cytosol] + H+ [cytosol] + hexanesulfonate [cytosol] + phosphate [cytosol]. hexanesulfonate transport via ABC system, encoded by unknown genes and B093_RS0101020.
- ATP [cytosol] + H2O [cytosol] + Hg2+ [cytosol] → ADP [cytosol] + H+ [cytosol] + Hg2+ [extracellular space] + phosphate [cytosol]. Mercury (Hg+2) ABC transporter, encoded by B093_RS0109390.
- L-histidine [cytosol] ⇌ L-histidine [extracellular space]. Transport of L-Histidine by Y+ Transporter, encoded by 1123310.3.661_16.peg.
- 4-Amino-5-hydroxymethyl-2-methylpyrimidine [extracellular space] + ATP [cytosol] + H2O [cytosol] → 4-Amino-5-hydroxymethyl-2-methylpyrimidine [cytosol] + ADP [cytosol] + H+ [cytosol] + phosphate [cytosol]. Hydroxymethylpyrimidine transport via ABC, encoded by 1123310.3.1749.peg.
- ATP [cytosol] + H2O [cytosol] + L-isoleucine [extracellular space] → ADP [cytosol] + H+ [cytosol] + L-isoleucine [cytosol] + phosphate [cytosol]. L-isoleucine transport via ABC system, encoded by 1123310.3.864_24.peg or 1123310.3.865_25.peg or 1123310.3.866_26.peg or 1123310.3.867_23.peg or 1123310.3.868_22.peg.
- ATP [cytosol] + H2O [cytosol] + Chicory inulin [extracellular space] → ADP [cytosol] + H+ [cytosol] + Chicory inulin [cytosol] + phosphate [cytosol]. Inulin import through ABC transport system, no gene assigned.
- ATP [cytosol] + H2O [cytosol] + Isethionic acid [extracellular space] → ADP [cytosol] + H+ [cytosol] + Isethionic acid [cytosol] + phosphate [cytosol]. isethionate transport via ABC system, encoded by B093_RS0101020 and unknown genes.
- Lactose [extracellular space] + Phosphoenolpyruvate [cytosol] → Lactose 6-phosphate [cytosol] + Pyruvate [cytosol]. Lactose transport via PEP:Pyr PTS (EC 2.8.3.1), encoded by B093_RS0103555 or B093_RS0103560 or B093_RS0103555.
- L-cysteate(1-) [extracellular space] + ATP [cytosol] + H2O [cytosol] → L-cysteate(1-) [cytosol] + ADP [cytosol] + H+ [cytosol] + phosphate [cytosol]. L-cysteate transport via ABC system, encoded by unknown genes and B093_RS0101020.
- ATP [cytosol] + H2O [cytosol] + L-leucine [extracellular space] → ADP [cytosol] + H+ [cytosol] + L-leucine [cytosol] + phosphate [cytosol]. L-leucine transport via ABC system, encoded by 1123310.3.864_24.peg or 1123310.3.865_25.peg or 1123310.3.866_26.peg or 1123310.3.867_23.peg or 1123310.3.868_22.peg.
- H+ [extracellular space] + L-leucine [extracellular space] ⇌ H+ [cytosol] + L-leucine [cytosol]. L-leucine reversible transport via proton symport, no gene assigned.
- H+ [extracellular space] + L-lysine [extracellular space] ⇌ H+ [cytosol] + L-lysine [cytosol]. L-lysine reversible transport via proton symport, encoded by 1123310.3.583_28.peg.
- H+ [extracellular space] + L-lactate [extracellular space] ⇌ H+ [cytosol] + L-lactate [cytosol]. L-Lactate Reversible Transport via Proton Symport, no gene assigned.
- ATP [cytosol] + H2O [cytosol] + Maltohexaose [extracellular space] → ADP [cytosol] + H+ [cytosol] + Maltohexaose [cytosol] + phosphate [cytosol]. maltohexaose transport via ABC system, encoded by B093_RS0103920 or B093_RS0103925 or B093_RS0103915.
- ATP [cytosol] + H2O [cytosol] + maltotriose [extracellular space] → ADP [cytosol] + H+ [cytosol] + maltotriose [cytosol] + phosphate [cytosol]. Maltotriose transport via ABC system (EC 3.6.3), encoded by unknown gene and B093_RS0103920 and B093_RS0103915 and B093_RS0103925.
- ATP [cytosol] + H2O [cytosol] + Maltose [extracellular space] → ADP [cytosol] + H+ [cytosol] + Maltose [cytosol] + phosphate [cytosol]. maltose transport via ABC system (EC 3.6.3.19), encoded by (B093_RS0107565 and B093_RS0107570 and B093_RS0107575) or (B093_RS0103930 or B093_RS0107555) or (B093_RS0103915 and B093_RS0103925 and B093_RS0103920).
- Maltose [extracellular space] + Phosphoenolpyruvate [cytosol] → Maltose 6-phosphate [cytosol] + Pyruvate [cytosol]. maltose transport via PEP:Pyr PTS, encoded by B093_RS0109345 and B093_RS0100910 and B093_RS0109345 and unknown gene.
- ATP [cytosol] + H2O [cytosol] + mannotriose (beta-1,4) [extracellular space] → ADP [cytosol] + H+ [cytosol] + mannotriose (beta-1,4) [cytosol] + phosphate [cytosol]. mannotriose transport via ABC transporter, no gene assigned.
- ATP [cytosol] + H2O [cytosol] + D-Mannose [extracellular space] → ADP [cytosol] + H+ [cytosol] + D-Mannose [cytosol] + phosphate [cytosol]. mannose transport via ABC transporter, no gene assigned.
- D-Mannose [extracellular space] + Phosphoenolpyruvate [cytosol] → D-Mannose 6-phosphate [cytosol] + Pyruvate [cytosol]. D-mannose transport via PEP:Pyr PTS, encoded by B093_RS0106545 or (B093_RS0100910 and B093_RS0106535 and B093_RS0106540 and unknown gene and (B093_RS0109080 or B093_RS0106535)).
- ATP [cytosol] + H2O [cytosol] + Melibiose [extracellular space] → ADP [cytosol] + H+ [cytosol] + Melibiose [cytosol] + phosphate [cytosol]. melibiose transport via ABC system (import), no gene assigned.
- ATP [cytosol] + H2O [cytosol] + L-methionyl-L-alanine [extracellular space] → ADP [cytosol] + H+ [cytosol] + L-methionyl-L-alanine [cytosol] + phosphate [cytosol]. L-methionyl-L-alanine transport via ABC system, encoded by B093_RS0102850 or B093_RS0102860 or B093_RS0102855 or B093_RS0102870.
- ATP [cytosol] + H2O [cytosol] + D-Methionine [extracellular space] → ADP [cytosol] + H+ [cytosol] + D-Methionine [cytosol] + phosphate [cytosol]. D-methionine transport via ABC system, encoded by B093_RS0106760 and unknown gene and B093_RS0106745.
- ATP [cytosol] + H2O [cytosol] + L-Methionine Sulfoxide [extracellular space] → ADP [cytosol] + H+ [cytosol] + L-Methionine Sulfoxide [cytosol] + phosphate [cytosol]. L-methionine S-oxide transport via ABC system, encoded by B093_RS0106745 and unknown gene and B093_RS0106760.
- ATP [cytosol] + H2O [cytosol] + L-methionine-R-sulfoxide [extracellular space] → ADP [cytosol] + H+ [cytosol] + L-methionine-R-sulfoxide [cytosol] + phosphate [cytosol]. L-methionine R-oxide transport via ABC system, encoded by unknown gene and B093_RS0106760 and B093_RS0106745.
- ATP [cytosol] + H2O [cytosol] + L-methionine [extracellular space] → ADP [cytosol] + H+ [cytosol] + L-methionine [cytosol] + phosphate [cytosol]. L-methionine transport via ABC system, encoded by 1123310.3.1307_28.peg or 1123310.3.1308_27.peg or 1123310.3.1309_26.peg or 1123310.3.1312_24.peg or 1123310.3.1313_23.peg or 1123310.3.1315_25.peg.
- D-Mannitol [extracellular space] + Phosphoenolpyruvate [cytosol] → D-Mannitol 1-phosphate [cytosol] + Pyruvate [cytosol]. mannitol transport via PEP:Pyr PTS, encoded by B093_RS0105595 and B093_RS0100910 and B093_RS0105595 and B093_RS0105585 and unknown gene.
- ATP [cytosol] + H2O [cytosol] + Mn2+ [extracellular space] → ADP [cytosol] + H+ [cytosol] + Mn2+ [cytosol] + phosphate [cytosol]. manganese transport via ABC system (EC 3.6.3.35), encoded by B093_RS0108125 and B093_RS0108120 and unknown gene and B093_RS0108115.
- H+ [extracellular space] + Mn2+ [extracellular space] → H+ [cytosol] + Mn2+ [cytosol]. manganese transport in via proton symport, encoded by B093_RS0100510.
- ATP [cytosol] + H2O [cytosol] + 3-(n-Morpholino)Propanesulfonic Acid [extracellular space] → ADP [cytosol] + H+ [cytosol] + 3-(n-Morpholino)Propanesulfonic Acid [cytosol] + phosphate [cytosol]. MOPS transport via ABC system, encoded by unknown genes and B093_RS0101020.
- ATP [cytosol] + H2O [cytosol] + methanesulfonate [extracellular space] → ADP [cytosol] + H+ [cytosol] + methanesulfonate [cytosol] + phosphate [cytosol]. methanesulfonate transport via ABC system (periplasm), encoded by B093_RS0101020 and unknown genes.
- ATP [cytosol] + H2O [cytosol] + Nicotinate [extracellular space] → ADP [cytosol] + H+ [cytosol] + Nicotinate [cytosol] + phosphate [cytosol]. Nicotinic acid transport in via ABC transporter, encoded by 1123310.3.504.peg.
- H+ [cytosol] + Nicotinamide [cytosol] ⇌ H+ [extracellular space] + Nicotinamide [extracellular space]. Nicotinamide transport by proton symport reversible, no gene assigned.
- Ammonium [extracellular space] ⇌ Ammonium [cytosol]. Transport of Ammonium ion (EC 3.2.1.18), no gene assigned.
- NMN [extracellular space] → NMN [cytosol]. NMN permease, encoded by 1123310.3.1419_8.peg.
- O2 [extracellular space] → O2 [cytosol]. O2 transport in via diffusion, no gene assigned.
- ATP [cytosol] + H2O [cytosol] + Lead [cytosol] → ADP [cytosol] + H+ [cytosol] + Lead [extracellular space] + phosphate [cytosol]. Lead (Pb+2) ABC transporter, encoded by B093_RS0109390.
- Pimelate [extracellular space] ⇌ Pimelate [cytosol]. pimelate transport via diffusion, reversible, no gene assigned.
- ATP [cytosol] + H2O [cytosol] + phosphate [extracellular space] → ADP [cytosol] + H+ [cytosol] + 2 phosphate [cytosol]. phosphate transport via ABC system (EC 3.6.3.27), encoded by B093_RS0105385 and B093_RS0105390 and (B093_RS0105370 or B093_RS0105375) and B093_RS0105380.
- ATP [cytosol] + H2O [cytosol] + (R)-Pantothenate [extracellular space] → ADP [cytosol] + H+ [cytosol] + phosphate [cytosol] + (R)-Pantothenate [cytosol]. Pantothenate transport via ECF transporter, no gene assigned.
- ATP [cytosol] + H2O [cytosol] + L-proline [extracellular space] → ADP [cytosol] + H+ [cytosol] + phosphate [cytosol] + L-proline [cytosol]. L-proline transport via ABC system, encoded by B093_RS0105200 or B093_RS0105195.
- ATP [cytosol] + H2O [cytosol] + Putrescine [extracellular space] → ADP [cytosol] + H+ [cytosol] + phosphate [cytosol] + Putrescine [cytosol]. Putrescine-ABC transport (EC 3.6.3.31), encoded by B093_RS0107175 and B093_RS0107165 and unknown gene and B093_RS0107160 and unknown gene and B093_RS0107170 and unknown gene.
- ATP [cytosol] + H2O [cytosol] + Pyridoxamine [extracellular space] → ADP [cytosol] + H+ [cytosol] + phosphate [cytosol] + Pyridoxamine [cytosol]. Pyridoxamine transport via ECF transporter, no gene assigned.
- ATP [cytosol] + H2O [cytosol] + Pyridoxine [extracellular space] → ADP [cytosol] + H+ [cytosol] + phosphate [cytosol] + Pyridoxine [cytosol]. Pyridoxine transport via ECF transporter, encoded by 1123310.3.1409_17.peg.
- ATP [cytosol] + H2O [cytosol] + Ubiquinone-8 [extracellular space] → ADP [cytosol] + H+ [cytosol] + phosphate [cytosol] + Ubiquinone-8 [cytosol]. Ubiquinone-8 uptake via ABC transporter, no gene assigned.
- ATP [cytosol] + H2O [cytosol] + Raffinose [extracellular space] → ADP [cytosol] + H+ [cytosol] + phosphate [cytosol] + Raffinose [cytosol]. raffinose transport via ABC system (import), no gene assigned.
- H+ [extracellular space] + Riboflavin [extracellular space] ⇌ H+ [cytosol] + Riboflavin [cytosol]. riboflavin transport in via proton symport reversible, encoded by B093_RS0104565.
- ATP [cytosol] + H2O [cytosol] + Riboflavin [extracellular space] → ADP [cytosol] + H+ [cytosol] + phosphate [cytosol] + Riboflavin [cytosol]. Riboflavin Transport (ATP Dependent), encoded by 1123310.3.899.peg.
- Phosphoenolpyruvate [cytosol] + Salicin [extracellular space] → Pyruvate [cytosol] + Salicin 6-phosphate [cytosol]. salicin transport via PEP:Pyr PTS, encoded by B093_RS0107150 and B093_RS0107150 and B093_RS0100910 and B093_RS0107150 and unknown gene.
- Phosphoenolpyruvate [cytosol] + D-glucitol [extracellular space] → Pyruvate [cytosol] + D-Sorbitol 6-phosphate [cytosol]. D sorbitol transport via PEPPyr PTS, encoded by B093_RS0102610 and unknown gene and B093_RS0102600 and B093_RS0102605 and B093_RS0100910.
- H+ [extracellular space] + D-glucitol [extracellular space] ⇌ H+ [cytosol] + D-glucitol [cytosol]. D sorbitol transport in via proton symport, no gene assigned.
- H+ [extracellular space] + L-serine [extracellular space] ⇌ H+ [cytosol] + L-serine [cytosol]. L-serine reversible transport via proton symport, no gene assigned.
- H+ [extracellular space] + sulfate [extracellular space] ⇌ H+ [cytosol] + sulfate [cytosol]. sulfate transport in via proton symport, no gene assigned.
- ATP [cytosol] + H2O [cytosol] + Spermidine [extracellular space] → ADP [cytosol] + H+ [cytosol] + phosphate [cytosol] + Spermidine [cytosol]. spermidine transport via ABC system (EC 3.6.3.31), encoded by B093_RS0107170 and unknown gene and B093_RS0107160 and unknown gene and B093_RS0107165 and B093_RS0107175 and unknown gene.
- ATP [cytosol] + H2O [cytosol] + Stachyose [extracellular space] → ADP [cytosol] + H+ [cytosol] + phosphate [cytosol] + Stachyose [cytosol]. stachyose transport via ABC system (import), no gene assigned.
- Succinate [cytosol] ⇌ Succinate [extracellular space]. Succinate transport via diffusion, no gene assigned.
- Phosphoenolpyruvate [cytosol] + Sucrose [extracellular space] → Pyruvate [cytosol] + Sucrose 6-phosphate [cytosol]. sucrose transport via PEP:Pyr PTS (EC 2.7.1.69), encoded by unknown gene and B093_RS0106380 and B093_RS0100910 and B093_RS0106380.
- ATP [cytosol] + H2O [cytosol] + sulfoacetate [extracellular space] → ADP [cytosol] + H+ [cytosol] + phosphate [cytosol] + sulfoacetate [cytosol]. sulfoacetate transport via ABC system, encoded by B093_RS0101020 and unknown genes.
- ATP [cytosol] + H2O [cytosol] + Taurine [extracellular space] → ADP [cytosol] + H+ [cytosol] + phosphate [cytosol] + Taurine [cytosol]. taurine transport via ABC system (EC 3.6.3.36), encoded by B093_RS0101020 and unknown genes.
- ATP [cytosol] + H2O [cytosol] + Thiamin [extracellular space] → ADP [cytosol] + H+ [cytosol] + phosphate [cytosol] + Thiamin [cytosol]. thiamine transport via ABC system, encoded by 1123310.3.155.peg.
- H+ [extracellular space] + L-threonine [extracellular space] ⇌ H+ [cytosol] + L-threonine [cytosol]. L-threonine reversible transport via proton symport, no gene assigned.
- Phosphoenolpyruvate [cytosol] + Trehalose [extracellular space] → Pyruvate [cytosol] + alpha,alpha-Trehalose 6-phosphate [cytosol]. trehalose transport via PEP:Pyr PTS (EC 2.7.1.69), encoded by B093_RS0100910 and B093_RS0109310 and B093_RS0109310 and unknown gene.
- H+ [extracellular space] + uracil [extracellular space] ⇌ H+ [cytosol] + uracil [cytosol]. uracil transport in via proton symport reversible, encoded by B093_RS0100095 or I6L88_RS04970 [WP_002266247.1].
- ATP [cytosol] + H2O [cytosol] + L-valine [extracellular space] → ADP [cytosol] + H+ [cytosol] + phosphate [cytosol] + L-valine [cytosol]. L-valine transport via ABC system, encoded by 1123310.3.864_24.peg or 1123310.3.865_25.peg or 1123310.3.866_26.peg or 1123310.3.867_23.peg or 1123310.3.868_22.peg.
- ATP [cytosol] + H2O [cytosol] + xylitol [extracellular space] → ADP [cytosol] + H+ [cytosol] + phosphate [cytosol] + xylitol [cytosol]. D-xylitol transport via ABC system, no gene assigned.
- ATP [cytosol] + H2O [cytosol] + Zinc [extracellular space] → ADP [cytosol] + H+ [cytosol] + phosphate [cytosol] + Zinc [cytosol]. zinc transport via ABC system (EC 3.6.3.5), encoded by B093_RS0106995 and unknown gene and (B093_RS0107000 or B093_RS0102035).
- Chloride [extracellular space] ⇌ Chloride [cytosol]. Major Facilitator(MFS) TCDB:2.A.1.14.6, encoded by B093_RS0106075 or B093_RS0106070.
- 7-Aminoclonazepam [extracellular space] ⇌ 7-Aminoclonazepam [cytosol]. 7-Aminoclonazepam transport, reversible, hypothetical reaction, no gene assigned.
- 7-Amino Nitrozepam [extracellular space] ⇌ 7-Amino Nitrozepam [cytosol]. 7-Amino Nitrozepam transport, reversible, hypothetical reaction, no gene assigned.
- Chloramphenicol [extracellular space] ⇌ Chloramphenicol [cytosol]. Chloramphenicol transport, reversible, hypothetical reaction, no gene assigned.
- Clonazepam [extracellular space] ⇌ Clonazepam [cytosol]. Clonazepam transport, reversible, hypothetical reaction, no gene assigned.
- Nitrosochloramphenicol [extracellular space] ⇌ Nitrosochloramphenicol [cytosol]. Nitrosochloramphenicol transport, reversible, hypothetical reaction, no gene assigned.
- Nitrazepam, Benzalin, Neozepam [extracellular space] ⇌ Nitrazepam, Benzalin, Neozepam [cytosol]. Nitrazepam transport, reversible, hypothetical reaction, no gene assigned.
- ATP [cytosol] + Cu2+ [extracellular space] + H2O [cytosol] → ADP [cytosol] + Cu2+ [cytosol] + H+ [cytosol] + phosphate [cytosol]. Copper transport via ABC system (EC 3.6.3.4), encoded by B093_RS0102055 or B093_RS0109390.
- ATP [cytosol] + Cu2+ [cytosol] + H2O [cytosol] → ADP [cytosol] + Cu2+ [extracellular space] + H+ [cytosol] + phosphate [cytosol]. Copper export via ATPase (EC 3.6.3, 3.6.3.4), encoded by B093_RS0102055 or B093_RS0109390.
- ATP [cytosol] + Folate [cytosol] + H2O [cytosol] → ADP [cytosol] + Folate [extracellular space] + H+ [cytosol] + phosphate [cytosol]. Folate Transport by ABCa11, encoded by 1123310.3.253_25.peg.
- ATP [cytosol] + Folate [extracellular space] + H2O [cytosol] → ADP [cytosol] + Folate [cytosol] + H+ [cytosol] + phosphate [cytosol]. Folate transport via ECF transporter, no gene assigned.
- potassium [extracellular space] ⇌ potassium [cytosol]. potassium transport via uniport reversible (facilitated diffusion), no gene assigned.
- H+ [extracellular space] + potassium [cytosol] → H+ [cytosol] + potassium [extracellular space]. potassium proton antiporter irreversible, encoded by (I6L88_RS01230 [WP_002262565.1] or B093_RS0104595) or (B093_RS0103885 or B093_RS0103890 or B093_RS0104590).
- ATP [cytosol] + H2O [cytosol] + magnesium [extracellular space] → ADP [cytosol] + H+ [cytosol] + magnesium [cytosol] + phosphate [cytosol]. magnesium transport via ABC system (EC 3.6.3.2), no gene assigned.
- magnesium [cytosol] ⇌ magnesium [extracellular space]. magnesium transport in/out via permease (no H+), encoded by I6L88_RS00540 [WP_002262667.1] or B093_RS0106435.